AGORA2 Salmonella enterica subsp enterica serovar Enteritidis str 642044 4 1: Pyrimidine catabolism
Organism: Salmonella enterica subsp enterica serovar Enteritidis str 642044 4 1
16 reactions and 21 genes.

- 2-Deoxy-5-hydroxymethylcytidine-5-diphosphate + ATP ⇌ 2-Deoxy-5-hydroxymethylcytidine-5-triphosphate + ADP in the cytosol. ATP:2-deoxy-5-hydroxymethylcytidine-5-diphosphate phosphotransferase, encoded by WP_000963846.1.
- cytosine + Water + proton → Ammonium + uracil in the cytosol. Cytosine Deaminase (EC 3.5.4.1), encoded by WP_001180689.1 or SEEE4441_RS40320.
- hydrogenphosphate + Uridine ⇌ alpha-D-Ribose 1-phosphate + uracil in the cytosol. Pyrimidine-Nucleoside Phosphorylase (Uracil) (EC 2.4.2.2, 2.4.2.3), encoded by SEEE4441_RS25795 or WP_000045169.1.
- dCTP + 2 Water → dUMP + Ammonium + Diphosphate in the cytosol. dCTP aminohydrolase (dUMP-forming), encoded by WP_000553526.1 or SEEE4441_RS38370.
- dUMP + Water → Deoxyuridine + hydrogenphosphate in the cytosol. 5-Nucleotidase (dUMP) (EC 3.1.3.5, 3.1.3.89), encoded by (SEEE4441_RS45060 or SEEE4441_RS30685 or SEEE4441_RS40080 or SEEE4441_RS47890) or SEEE4441_RS43465.
- 5,6-dihydrouracil + Water → N-carbamoyl-beta-alaninate + proton in the cytosol. Dihydropyrimidinase (5, 6-Dihydrouracil) (EC 3.5.2.2), encoded by SEEE4441_RS37225.
- 5,6-dihydrothymine + Water → 3-Ureidoisobutyrate + proton in the cytosol. Dihydropyrimidinase (Dihydrothymine) (EC 3.5.2.2), encoded by SEEE4441_RS37225.
- dUTP + Water → dUMP + proton + Diphosphate in the cytosol. DUTP Diphosphatase (EC 3.6.1.-, 3.6.1.23, 3.6.1.9), encoded by (SEEE4441_RS37875 or WP_000976078.1) or (WP_001281933.1 or WP_001520197.1 or SEEE4441_RS40940).
- 5-Methylcytosine + Water + proton → Ammonium + Thymine in the cytosol. 5-Methylcytosine aminohydrolase (EC 3.5.4.1), encoded by SEEE4441_RS40320 or WP_001180689.1.
- hydrogenphosphate + Thymidine ⇌ 2-Deoxy-D-ribose 1-phosphate + Thymine in the cytosol. Thymidine Phosphorylase (EC 2.4.2.2, 2.4.2.4), encoded by SEEE4441_RS30980 or WP_000477838.1.
- Water + UMP → hydrogenphosphate + Uridine in the cytosol. 5-Nucleotidase (UMP) (EC 3.1.3.5), encoded by SEEE4441_RS45060 or SEEE4441_RS30685 or SEEE4441_RS40080 or SEEE4441_RS47890.
- dCMP + Water → Deoxycytidine + hydrogenphosphate in the cytosol. 5-Nucleotidase (dCMP) (EC 3.1.3.5, 3.1.3.89), encoded by SEEE4441_RS30685 or SEEE4441_RS45060 or SEEE4441_RS40080 or SEEE4441_RS47890.
- Deoxycytidine + Water + proton → Deoxyuridine + Ammonium in the cytosol. Deoxycytidine Deaminase (EC 3.5.4.5), encoded by (SEEE4441_RS38370 or WP_000553526.1) or SEEE4441_RS45290.
- CMP + Water → Cytidine + hydrogenphosphate in the cytosol. 5-Nucleotidase (CMP) (EC 3.1.3.5, 3.1.3.91), encoded by SEEE4441_RS45060 or SEEE4441_RS30685 or SEEE4441_RS40080 or SEEE4441_RS47890.
- Cytidine + Water + proton → Ammonium + Uridine in the cytosol. Cytidine Deaminase (EC 3.5.4.5), encoded by (SEEE4441_RS38370 or WP_000553526.1) or SEEE4441_RS45290.
- dTMP + Water → hydrogenphosphate + Thymidine in the cytosol. 5-Nucleotidase (dTMP) (EC 3.1.3.35, 3.1.3.5, 3.1.3.89), encoded by SEEE4441_RS47890 or SEEE4441_RS40080 or SEEE4441_RS45060 or SEEE4441_RS30685.